One subsystem of Path2Models BMID000000142396, a genome-scale metabolic model of Mycobacterium tuberculosis UT205: 15 reactions and 13 genes.
The model assigns no subsystems; reactions are grouped by the KEGG pathway of their KEGG reaction, so a group may be only a fragment of its pathway. Arrows are two-way because the pipeline did not curate directions.

- ATP + L-aspartate(1-) <-> 4-phosphonato-L-aspartic acid(2-) + ADP in the intracellular. ATP:L-aspartate 4-phosphotransferase (EC 2.7.2.4), encoded by UDA_3709c.
- H(+) + 4-phosphonato-L-aspartic acid(2-) + NADPH <-> L-aspartate 4-semialdehyde + NADP(+) + phosphate in the intracellular. L-Aspartate-4-semialdehyde:NADP+ oxidoreductase (phosphorylating) (EC 1.2.1.11), encoded by UDA_3708c.
- H(+) + NADH(2-) + L-aspartate 4-semialdehyde <-> L-homoserine zwitterion + NAD(+) in the intracellular. L-Homoserine:NAD+ oxidoreductase (EC 1.1.1.3), encoded by UDA_1294.
- H(+) + L-aspartate 4-semialdehyde + NADPH <-> L-homoserine zwitterion + NADP(+) in the intracellular. L-homoserine:NADP+ oxidoreductase (EC 1.1.1.3), encoded by UDA_1294.
- H(+) + NADPH + (S)-2,3-dihydrodipicolinate <-> (S)-2,3,4,5-tetrahydrodipicolinate(2-) + NADP(+) in the intracellular. 2,3,4,5-Tetrahydrodipicolinate:NADP+ oxidoreductase (EC 1.3.1.26), encoded by UDA_2773c.
- H(+) + NADH(2-) + (S)-2,3-dihydrodipicolinate <-> (S)-2,3,4,5-tetrahydrodipicolinate(2-) + NAD(+) in the intracellular. 2,3,4,5-Tetrahydrodipicolinate:NAD+ oxidoreductase (EC 1.3.1.26), encoded by UDA_2773c.
- H2O + (S)-2,3,4,5-tetrahydrodipicolinate(2-) + succinyl-CoA(5-) <-> CoA + L-2-succinylamino-6-oxoheptanedioate(3-) in the intracellular. Succinyl-CoA:2,3,4,5-tetrahydropyridine-2,6-dicarboxylate N-succinyltransferase (EC 2.3.1.117), encoded by UDA_1201c.
- L-2-succinylamino-6-oxoheptanedioate(3-) + L-glutamate <-> N-(3-carboxylatopropionyl)-LL-2,6-diaminopimelate(2-) + 2-oxoglutarate in the intracellular. N-Succinyl-L-2,6-diaminoheptanedioate:2-oxoglutarate amino-transferase (EC 2.6.1.17), encoded by UDA_0858c.
- succinate(2-) + (2S,6S)-2,6-diaminopimelic acid dizwitterion <-> N-(3-carboxylatopropionyl)-LL-2,6-diaminopimelate(2-) + H2O in the intracellular. N-Succinyl-LL-2,6-diaminoheptanedioate amidohydrolase (EC 3.5.1.18), encoded by UDA_1202.
- pyruvate + L-aspartate 4-semialdehyde <-> H(+) + H2O + (4S)-4-hydroxy-2,3,4,5-tetrahydro-(2S)-dipicolinate in the intracellular. L-aspartate-4-semialdehyde hydro-lyase [adding pyruvate and cyclizing; (2S,4S)-4-hydroxy-2,3,4,5-tetrahydrodipicolinate-forming] (EC 4.3.3.-, 4.3.3.7), encoded by UDA_2753c.
- H(+) + UDP-N-acetylmuramoyl-L-alanyl-D-glutamyl-6-carboxy-L-lysyl-D-alanyl-D-alanine + ADP + phosphate <-> UDP-N-acetylmuramoyl-L-alanyl-D-gamma-glutamyl-meso-2,6-diaminoheptanedioate(4-) + ATP + D-alanyl-D-alanine in the intracellular. UDP-N-acetylmuramoyl-L-alanyl-D-glutamyl-meso-2,6-diaminoheptanedioate:D-alanyl-D-alanine ligase(ADP-forming) (EC 6.3.2.10, 6.3.2.15), encoded by UDA_2157c.
- H(+) + UDP-N-acetylmuramoyl-L-alanyl-D-gamma-glutamyl-meso-2,6-diaminoheptanedioate(4-) + ADP + phosphate <-> ATP + meso-2,6-diaminopimelic acid dizwitterion + UDP-N-acetylmuramoyl-L-alanyl-D-glutamate(4-) in the intracellular. UDP-N-acetylmuramoyl-L-alanyl-D-glutamate:(L)-meso-2,6-diaminoheptanedioate gamma-ligase (ADP-forming) (EC 6.3.2.13), encoded by UDA_2158c.
- (2S,6S)-2,6-diaminopimelic acid dizwitterion <-> meso-2,6-diaminopimelic acid dizwitterion in the intracellular. LL-2,6-Diaminoheptanedioate 2-epimerase (EC 5.1.1.7), encoded by UDA_2726c.
- H(+) + meso-2,6-diaminopimelic acid dizwitterion <-> CO(2) + L-lysinium(1+) in the intracellular. meso-2,6-diaminoheptanedioate carboxy-lyase (L-lysine-forming) (EC 4.1.1.20), encoded by UDA_1293.
- H2O + but-1-ene-1,2,4-tricarboxylate <-> (2R)-homocitrate in the intracellular. 2-Hydroxybutane-1,2,4-tricarboxylate hydro-lyase (EC 4.2.1.114, 4.2.1.36, 4.2.1.79), encoded by UDA_1475c.

Subsystem: Lysine biosynthesis